One subsystem of blankName (kaist-sbml/BtaSBML2964), a genome-scale metabolic model of Homo sapiens: 112 reactions and 8 genes.

reaction | equation | compartment | EC | gene rule | PMID
MAR00161 | CoA + O-butanoylcarnitine ⇌ butyryl-CoA + L-carnitine | mitochondria | 2.3.1.7 | CPT2 or CRAT | 12133002, 4475632, 5810070
MAR00160 | L-carnitine [cytosol] + O-butanoylcarnitine [mitochondria] ⇌ L-carnitine [mitochondria] + O-butanoylcarnitine [cytosol] | several | - | SLC25A20 | 14598172, 18406340, 6361812, 8132483, 1735445, 1988962, 2351134, 2355017, 7892212
MAR00162 | L-carnitine [mitochondria] + L-octanoylcarnitine [cytosol] ⇌ L-carnitine [cytosol] + L-octanoylcarnitine [mitochondria] | several | - | SLC25A20 | 14598172, 18406340, 6361812, 8132483, 1735445, 1988962, 2351134, 2355017, 7892212
MAR02596 | L-carnitine [cytosol] + O-propanoylcarnitine [mitochondria] ⇌ L-carnitine [mitochondria] + O-propanoylcarnitine [cytosol] | several | - | SLC25A29 or SLC25A20 | 14598172, 18406340, 6361812, 8132483, 1735445, 1988962, 2351134, 2355017, 7892212
Octanoyl-CoA:L-carnitine O-octanoyltransferase | CoA + L-octanoylcarnitine ⇌ L-carnitine + octanoyl-CoA | mitochondria | 2.3.1.137 | CROT | 1735445, 1988962, 2355017, 6361812, 7892212
MAR02592 | L-carnitine [mitochondria] + O-acetylcarnitine [cytosol] → L-carnitine [cytosol] + O-acetylcarnitine [mitochondria] | several | - | SLC25A29 or SLC25A20 | 14598172, 18406340, 6361812, 8132483, 1735445, 1988962, 2351134, 2355017, 7892212
MAR02603 | dodecanoylcarnitine [mitochondria] + L-carnitine [cytosol] ⇌ dodecanoylcarnitine [cytosol] + L-carnitine [mitochondria] | several | - | SLC25A29 or SLC22A1 or SLC25A20 or SLC22A4 or SLC22A9 [LOC517475] | -
Acetyl-CoA:carnitine O-acetyltransferase | CoA + O-acetylcarnitine ⇌ acetyl-CoA + L-carnitine | mitochondria | 2.3.1.7 | CPT2 or CRAT | 14598172, 2351134, 6361812, 8132483
MAR02598 | CoA + O-propanoylcarnitine ⇌ L-carnitine + propanoyl-CoA | mitochondria | 2.3.1.7 | CPT2 or CRAT | 12133002, 4475632, 5810070
MAR02600 | L-carnitine [mitochondria] + malonyl-carnitin [cytosol] → L-carnitine [cytosol] + malonyl-carnitin [mitochondria] | several | - | SLC25A29 or SLC22A1 or SLC25A20 or SLC22A4 or SLC22A9 [LOC517475] | 14598172, 18406340, 6361812, 8132483, 1735445, 1988962, 2351134, 2355017, 7892212
MAR02606 | L-carnitine [cytosol] + tridecanoylcarnitine [mitochondria] ⇌ L-carnitine [mitochondria] + tridecanoylcarnitine [cytosol] | several | - | SLC25A29 or SLC22A1 or SLC25A20 or SLC22A4 or SLC22A9 [LOC517475] | -
palmitoyl-CoA:L-carnitine O-palmitoyltransferase | CoA + malonyl-carnitin ⇌ L-carnitine + malonyl-CoA | mitochondria | 2.3.1.7 | CPT2 or CRAT | 1735445, 1988962, 2355017, 6361812, 7892212
MAR02604 | CoA + dodecanoylcarnitine ⇌ lauroyl-CoA + L-carnitine | mitochondria | 2.3.1.7 | CPT2 or CRAT | -
MAR02607 | CoA + tridecanoylcarnitine ⇌ L-carnitine + tridecanoyl-CoA | mitochondria | 2.3.1.7 | CPT2 or CRAT | -
MAR02609 | L-carnitine [cytosol] + tetradecanoylcarnitine [mitochondria] ⇌ L-carnitine [mitochondria] + tetradecanoylcarnitine [cytosol] | several | - | SLC25A29 or SLC22A1 or SLC25A20 or SLC22A4 or SLC22A9 [LOC517475] | -
MAR02610 | CoA + tetradecanoylcarnitine ⇌ L-carnitine + myristoyl-CoA | mitochondria | 2.3.1.7 | CPT2 or CRAT | -
MAR02612 | L-carnitine [cytosol] + tetradecenoylcarnitine(5) [mitochondria] ⇌ L-carnitine [mitochondria] + tetradecenoylcarnitine(5) [cytosol] | several | - | SLC25A29 or SLC22A1 or SLC25A20 or SLC22A4 or SLC22A9 [LOC517475] | -
MAR02613 | (9E)-tetradecenoyl-CoA + L-carnitine ⇌ CoA + tetradecenoylcarnitine(5) | mitochondria | 2.3.1.7 | CPT2 or CRAT | -
MAR02616 | L-carnitine [cytosol] + tetradecenoylcarnitine(7) [mitochondria] ⇌ L-carnitine [mitochondria] + tetradecenoylcarnitine(7) [cytosol] | several | - | SLC25A29 or SLC22A1 or SLC25A20 or SLC22A4 or SLC22A9 [LOC517475] | -
MAR02618 | (7Z)-tetradecenoyl-CoA + L-carnitine ⇌ CoA + tetradecenoylcarnitine(7) | mitochondria | 2.3.1.7 | CPT2 or CRAT | -
MAR02621 | L-carnitine [cytosol] + tetradecenoylcarnitine(9) [mitochondria] ⇌ L-carnitine [mitochondria] + tetradecenoylcarnitine(9) [cytosol] | several | - | SLC25A29 or SLC22A1 or SLC25A20 or SLC22A4 or SLC22A9 [LOC517475] | -
MAR02622 | 5-tetradecenoyl-CoA + L-carnitine ⇌ CoA + tetradecenoylcarnitine(9) | mitochondria | 2.3.1.7 | CPT2 or CRAT | -
MAR02624 | L-carnitine [cytosol] + pentadecanoylcarnitine [mitochondria] ⇌ L-carnitine [mitochondria] + pentadecanoylcarnitine [cytosol] | several | - | SLC25A29 or SLC22A1 or SLC25A20 or SLC22A4 or SLC22A9 [LOC517475] | -
MAR02625 | CoA + pentadecanoylcarnitine ⇌ L-carnitine + pentadecanoyl-CoA | mitochondria | 2.3.1.7 | CPT2 or CRAT | -
MAR02629 | L-carnitine [cytosol] + L-palmitoylcarnitine [mitochondria] ⇌ L-carnitine [mitochondria] + L-palmitoylcarnitine [cytosol] | several | - | SLC25A29 or SLC22A1 or SLC25A20 or SLC22A4 or SLC22A9 [LOC517475] | 14598172, 18406340, 6361812, 8132483, 1735445, 1988962, 2351134, 2355017, 7892212, 9399886
palmitoyl-CoA:L-carnitine O-palmitoyltransferase | CoA + L-palmitoylcarnitine ⇌ L-carnitine + palmitoyl-CoA | mitochondria | 2.3.1.7 | CPT2 or CRAT | 1735445, 1988962, 2355017, 6361812, 7892212, 7711730
MAR02634 | hexadecenoylcarnitine(9) [mitochondria] + L-carnitine [cytosol] ⇌ hexadecenoylcarnitine(9) [cytosol] + L-carnitine [mitochondria] | several | - | SLC25A29 or SLC22A1 or SLC25A20 or SLC22A4 or SLC22A9 [LOC517475] | -
MAR02635 | 7-hexadecenoyl-CoA + L-carnitine ⇌ CoA + hexadecenoylcarnitine(9) | mitochondria | 2.3.1.7 | CPT2 or CRAT | -
MAR02638 | L-carnitine [cytosol] + palmitoleoyl-carnitine [mitochondria] ⇌ L-carnitine [mitochondria] + palmitoleoyl-carnitine [cytosol] | several | - | SLC25A29 or SLC22A1 or SLC25A20 or SLC22A4 or SLC22A9 [LOC517475] | 14598172, 18406340, 6361812, 8132483, 1735445, 1988962, 2351134, 2355017, 7892212
palmitoyl-CoA:L-carnitine O-palmitoyltransferase | CoA + palmitoleoyl-carnitine ⇌ L-carnitine + palmitoleoyl-CoA | mitochondria | 2.3.1.7 | CPT2 or CRAT | 1735445, 1988962, 2355017, 6361812, 7892212
MAR02644 | heptadecanoylcarnitine [mitochondria] + L-carnitine [cytosol] ⇌ heptadecanoylcarnitine [cytosol] + L-carnitine [mitochondria] | several | - | SLC25A29 or SLC22A1 or SLC25A20 or SLC22A4 or SLC22A9 [LOC517475] | -
MAR02646 | CoA + heptadecanoylcarnitine ⇌ heptadecanoyl-CoA + L-carnitine | mitochondria | 2.3.1.7 | CPT2 or CRAT | -
MAR02649 | heptadecenoylcarnitine(7) [mitochondria] + L-carnitine [cytosol] ⇌ heptadecenoylcarnitine(7) [cytosol] + L-carnitine [mitochondria] | several | - | SLC25A29 or SLC22A1 or SLC25A20 or SLC22A4 or SLC22A9 [LOC517475] | -
MAR02650 | (10Z)-heptadecenoyl-CoA + L-carnitine ⇌ CoA + heptadecenoylcarnitine(7) | mitochondria | 2.3.1.7 | CPT2 or CRAT | -
MAR02652 | heptadecenoylcarnitine(8) [mitochondria] + L-carnitine [cytosol] ⇌ heptadecenoylcarnitine(8) [cytosol] + L-carnitine [mitochondria] | several | - | SLC25A29 or SLC22A1 or SLC25A20 or SLC22A4 or SLC22A9 [LOC517475] | -
MAR02653 | 9-heptadecenoyl-CoA + L-carnitine ⇌ CoA + heptadecenoylcarnitine(8) | mitochondria | 2.3.1.7 | CPT2 or CRAT | -
MAR02655 | L-carnitine [cytosol] + stearoylcarnitine [mitochondria] ⇌ L-carnitine [mitochondria] + stearoylcarnitine [cytosol] | several | - | SLC25A29 or SLC22A1 or SLC25A20 or SLC22A4 or SLC22A9 [LOC517475] | -
MAR02656 | CoA + stearoylcarnitine ⇌ L-carnitine + stearoyl-CoA | mitochondria | 2.3.1.7 | CPT2 or CRAT | -
MAR02658 | L-carnitine [cytosol] + octadecenoylcarnitine(5) [mitochondria] ⇌ L-carnitine [mitochondria] + octadecenoylcarnitine(5) [cytosol] | several | - | SLC25A29 or SLC22A1 or SLC25A20 or SLC22A4 or SLC22A9 [LOC517475] | -
MAR02659 | (13Z)-octadecenoyl-CoA + L-carnitine ⇌ CoA + octadecenoylcarnitine(5) | mitochondria | 2.3.1.7 | CPT2 or CRAT | -
MAR02661 | L-carnitine [cytosol] + octadecenoylcarnitine(7) [mitochondria] ⇌ L-carnitine [mitochondria] + octadecenoylcarnitine(7) [cytosol] | several | - | SLC25A29 or SLC22A1 or SLC25A20 or SLC22A4 or SLC22A9 [LOC517475] | -
MAR02662 | CoA + octadecenoylcarnitine(7) ⇌ cis-vaccenoyl-CoA + L-carnitine | mitochondria | 2.3.1.7 | CPT2 or CRAT | -
MAR02664 | L-carnitine [cytosol] + L-oleoylcarnitine [mitochondria] ⇌ L-carnitine [mitochondria] + L-oleoylcarnitine [cytosol] | several | - | SLC25A29 or SLC22A1 or SLC25A20 or SLC22A4 or SLC22A9 [LOC517475] | 14598172, 18406340, 6361812, 8132483, 1735445, 1988962, 2351134, 2355017, 7892212
MAR02665 | CoA + L-oleoylcarnitine ⇌ L-carnitine + oleoyl-CoA | mitochondria | 2.3.1.7 | CPT2 or CRAT | 1735445, 1988962, 2355017, 6361812, 7892212
MAR02667 | (9E)-octadecenoylcarnitine [cytosol] + L-carnitine [mitochondria] ⇌ (9E)-octadecenoylcarnitine [mitochondria] + L-carnitine [cytosol] | several | - | SLC25A29 or SLC22A1 or SLC25A20 or SLC22A4 or SLC22A9 [LOC517475] | -
MAR02668 | (9E)-octadecenoyl-CoA + L-carnitine ⇌ (9E)-octadecenoylcarnitine + CoA | mitochondria | 2.3.1.7 | CPT2 or CRAT | -
MAR02670 | L-carnitine [cytosol] + octadecenoylcarnitine(11) [mitochondria] ⇌ L-carnitine [mitochondria] + octadecenoylcarnitine(11) [cytosol] | several | - | SLC25A29 or SLC22A1 or SLC25A20 or SLC22A4 or SLC22A9 [LOC517475] | -
MAR02671 | (7Z)-octadecenoyl-CoA + L-carnitine ⇌ CoA + octadecenoylcarnitine(11) | mitochondria | 2.3.1.7 | CPT2 or CRAT | -
MAR02673 | (6Z,9Z)-octadecadienoylcarnitine [cytosol] + L-carnitine [mitochondria] ⇌ (6Z,9Z)-octadecadienoylcarnitine [mitochondria] + L-carnitine [cytosol] | several | - | SLC25A29 or SLC22A1 or SLC25A20 or SLC22A4 or SLC22A9 [LOC517475] | -
MAR02674 | (6Z,9Z)-octadecadienoyl-CoA + L-carnitine ⇌ (6Z,9Z)-octadecadienoylcarnitine + CoA | mitochondria | 2.3.1.7 | CPT2 or CRAT | -
MAR02676 | L-carnitine [cytosol] + nonadecanoylcarnitine [mitochondria] ⇌ L-carnitine [mitochondria] + nonadecanoylcarnitine [cytosol] | several | - | SLC25A29 or SLC22A1 or SLC25A20 or SLC22A4 or SLC22A9 [LOC517475] | -
MAR02677 | CoA + nonadecanoylcarnitine ⇌ L-carnitine + nonadecanoyl-CoA | mitochondria | 2.3.1.7 | CPT2 or CRAT | -
MAR02679 | eicosanoylcarnitine [mitochondria] + L-carnitine [cytosol] ⇌ eicosanoylcarnitine [cytosol] + L-carnitine [mitochondria] | several | - | SLC25A29 or SLC22A1 or SLC25A20 or SLC22A4 or SLC22A9 [LOC517475] | -
MAR02680 | CoA + eicosanoylcarnitine ⇌ eicosanoyl-CoA + L-carnitine | mitochondria | 2.3.1.7 | CPT2 or CRAT | -
MAR02682 | eicosenoylcarnitine(7) [mitochondria] + L-carnitine [cytosol] ⇌ eicosenoylcarnitine(7) [cytosol] + L-carnitine [mitochondria] | several | - | SLC25A29 or SLC22A1 or SLC25A20 or SLC22A4 or SLC22A9 [LOC517475] | -
MAR02683 | (13Z)-eicosenoyl-CoA + L-carnitine ⇌ CoA + eicosenoylcarnitine(7) | mitochondria | 2.3.1.7 | CPT2 or CRAT | -
MAR02685 | eicosenoylcarnitine(9) [mitochondria] + L-carnitine [cytosol] ⇌ eicosenoylcarnitine(9) [cytosol] + L-carnitine [mitochondria] | several | - | SLC25A29 or SLC22A1 or SLC25A20 or SLC22A4 or SLC22A9 [LOC517475] | -
MAR02686 | (11Z)-eicosenoyl-CoA + L-carnitine ⇌ CoA + eicosenoylcarnitine(9) | mitochondria | 2.3.1.7 | CPT2 or CRAT | -
MAR02688 | eicosenoylcarnitine(11) [mitochondria] + L-carnitine [cytosol] ⇌ eicosenoylcarnitine(11) [cytosol] + L-carnitine [mitochondria] | several | - | SLC25A29 or SLC22A1 or SLC25A20 or SLC22A4 or SLC22A9 [LOC517475] | -
MAR02689 | 9-eicosenoyl-CoA + L-carnitine ⇌ CoA + eicosenoylcarnitine(11) | mitochondria | 2.3.1.7 | CPT2 or CRAT | -
MAR02691 | (8Z,11Z)-eicosadienoylcarnitine [cytosol] + L-carnitine [mitochondria] ⇌ (8Z,11Z)-eicosadienoylcarnitine [mitochondria] + L-carnitine [cytosol] | several | - | SLC25A29 or SLC22A1 or SLC25A20 or SLC22A4 or SLC22A9 [LOC517475] | -
MAR02692 | (8Z,11Z)-eicosadienoyl-CoA + L-carnitine ⇌ (8Z,11Z)-eicosadienoylcarnitine + CoA | mitochondria | 2.3.1.7 | CPT2 or CRAT | -
MAR02695 | (5Z,8Z,11Z)-eicosatrienoylcarnitine [cytosol] + L-carnitine [mitochondria] ⇌ (5Z,8Z,11Z)-eicosatrienoylcarnitine [mitochondria] + L-carnitine [cytosol] | several | - | SLC25A29 or SLC22A1 or SLC25A20 or SLC22A4 or SLC22A9 [LOC517475] | -
MAR02697 | (5Z,8Z,11Z)-eicosatrienoyl-CoA + L-carnitine ⇌ (5Z,8Z,11Z)-eicosatrienoylcarnitine + CoA | mitochondria | 2.3.1.7 | CPT2 or CRAT | -
MAR02700 | heneicosanoylcarnitine [mitochondria] + L-carnitine [cytosol] ⇌ heneicosanoylcarnitine [cytosol] + L-carnitine [mitochondria] | several | - | SLC25A29 or SLC22A1 or SLC25A20 or SLC22A4 or SLC22A9 [LOC517475] | -
MAR02701 | CoA + heneicosanoylcarnitine ⇌ heneicosanoyl-CoA + L-carnitine | mitochondria | 2.3.1.7 | CPT2 or CRAT | -
MAR02703 | docosanoylcarnitine [mitochondria] + L-carnitine [cytosol] ⇌ docosanoylcarnitine [cytosol] + L-carnitine [mitochondria] | several | - | SLC25A29 or SLC22A1 or SLC25A20 or SLC22A4 or SLC22A9 [LOC517475] | -
MAR02704 | CoA + docosanoylcarnitine ⇌ docosanoyl-CoA + L-carnitine | mitochondria | 2.3.1.7 | CPT2 or CRAT | -
MAR02706 | docosenoylcarnitine [mitochondria] + L-carnitine [cytosol] ⇌ docosenoylcarnitine [cytosol] + L-carnitine [mitochondria] | several | - | SLC25A29 or SLC22A1 or SLC25A20 or SLC22A4 or SLC22A9 [LOC517475] | -
MAR02707 | (13Z)-docosenoyl-CoA + L-carnitine ⇌ CoA + docosenoylcarnitine | mitochondria | 2.3.1.7 | CPT2 or CRAT | -
MAR02709 | docosenoylcarnitine(11) [mitochondria] + L-carnitine [cytosol] ⇌ docosenoylcarnitine(11) [cytosol] + L-carnitine [mitochondria] | several | - | SLC25A29 or SLC22A1 or SLC25A20 or SLC22A4 or SLC22A9 [LOC517475] | -
MAR02710 | (11Z)-docosenoyl-CoA + L-carnitine ⇌ CoA + docosenoylcarnitine(11) | mitochondria | 2.3.1.7 | CPT2 or CRAT | -
MAR02712 | L-carnitine [cytosol] + octadecatrienoylcarnitine [mitochondria] ⇌ L-carnitine [mitochondria] + octadecatrienoylcarnitine [cytosol] | several | - | SLC25A29 or SLC22A1 or SLC25A20 or SLC22A4 or SLC22A9 [LOC517475] | -
MAR02713 | CoA + octadecatrienoylcarnitine ⇌ L-carnitine + linolenoyl-CoA | mitochondria | 2.3.1.7 | CPT2 or CRAT | -
MAR02715 | (6Z,9Z,12Z,15Z)-octadecatetraenoylcarnitine [cytosol] + L-carnitine [mitochondria] ⇌ (6Z,9Z,12Z,15Z)-octadecatetraenoylcarnitine [mitochondria] + L-carnitine [cytosol] | several | - | SLC25A29 or SLC22A1 or SLC25A20 or SLC22A4 or SLC22A9 [LOC517475] | -
MAR02716 | (6Z,9Z,12Z,15Z)-octadecatetraenoyl-CoA + L-carnitine ⇌ (6Z,9Z,12Z,15Z)-octadecatetraenoylcarnitine + CoA | mitochondria | 2.3.1.7 | CPT2 or CRAT | -
MAR02718 | (8Z,11Z,14Z,17Z)-eicosatetraenoylcarnitine [cytosol] + L-carnitine [mitochondria] ⇌ (8Z,11Z,14Z,17Z)-eicosatetraenoylcarnitine [mitochondria] + L-carnitine [cytosol] | several | - | SLC25A29 or SLC22A1 or SLC25A20 or SLC22A4 or SLC22A9 [LOC517475] | -
MAR02719 | (8Z,11Z,14Z,17Z)-eicosatetraenoyl-CoA + L-carnitine ⇌ (8Z,11Z,14Z,17Z)-eicosatetraenoylcarnitine + CoA | mitochondria | 2.3.1.7 | CPT2 or CRAT | -
MAR02722 | (5Z,8Z,11Z,14Z,17Z)-eicosapentaenoylcarnitine [cytosol] + L-carnitine [mitochondria] ⇌ (5Z,8Z,11Z,14Z,17Z)-eicosapentaenoylcarnitine [mitochondria] + L-carnitine [cytosol] | several | - | SLC25A29 or SLC22A1 or SLC25A20 or SLC22A4 or SLC22A9 [LOC517475] | -
MAR02724 | (5Z,8Z,11Z,14Z,17Z)-eicosapentaenoyl-CoA + L-carnitine ⇌ (5Z,8Z,11Z,14Z,17Z)-eicosapentaenoylcarnitine + CoA | mitochondria | 2.3.1.7 | CPT2 or CRAT | -
MAR02727 | (7Z,10Z,13Z,16Z,19Z)-docosapentaenoylcarnitine [cytosol] + L-carnitine [mitochondria] ⇌ (7Z,10Z,13Z,16Z,19Z)-docosapentaenoylcarnitine [mitochondria] + L-carnitine [cytosol] | several | - | SLC25A29 or SLC22A1 or SLC25A20 or SLC22A4 or SLC22A9 [LOC517475] | -
MAR02729 | (7Z,10Z,13Z,16Z,19Z)-docosapentaenoyl-CoA + L-carnitine ⇌ (7Z,10Z,13Z,16Z,19Z)-docosapentaenoylcarnitine + CoA | mitochondria | 2.3.1.7 | CPT2 or CRAT | -
MAR02731 | docosahexaenoylcarnitine [mitochondria] + L-carnitine [cytosol] ⇌ docosahexaenoylcarnitine [cytosol] + L-carnitine [mitochondria] | several | - | SLC25A29 or SLC22A1 or SLC25A20 or SLC22A4 or SLC22A9 [LOC517475] | -
MAR02732 | (4Z,7Z,10Z,13Z,16Z,19Z)-docosahexaenoyl-CoA + L-carnitine ⇌ CoA + docosahexaenoylcarnitine | mitochondria | 2.3.1.7 | CPT2 or CRAT | -
MAR02734 | (11Z,14Z,17Z)-eicosatrienoylcarnitine [cytosol] + L-carnitine [mitochondria] ⇌ (11Z,14Z,17Z)-eicosatrienoylcarnitine [mitochondria] + L-carnitine [cytosol] | several | - | SLC25A29 or SLC22A1 or SLC25A20 or SLC22A4 or SLC22A9 [LOC517475] | -
MAR02735 | (11Z,14Z,17Z)-eicosatrienoyl-CoA + L-carnitine ⇌ (11Z,14Z,17Z)-eicosatrienoylcarnitine + CoA | mitochondria | 2.3.1.7 | CPT2 or CRAT | -
MAR02737 | 13,16,19-docosatrienoylcarnitine [cytosol] + L-carnitine [mitochondria] ⇌ 13,16,19-docosatrienoylcarnitine [mitochondria] + L-carnitine [cytosol] | several | - | SLC25A29 or SLC22A1 or SLC25A20 or SLC22A4 or SLC22A9 [LOC517475] | -
MAR02738 | 13,16,19-docosatrienoyl-CoA + L-carnitine ⇌ 13,16,19-docosatrienoylcarnitine + CoA | mitochondria | 2.3.1.7 | CPT2 or CRAT | -
MAR02740 | 10,13,16,19-docosatetraenoylcarnitine [cytosol] + L-carnitine [mitochondria] ⇌ 10,13,16,19-docosatetraenoylcarnitine [mitochondria] + L-carnitine [cytosol] | several | - | SLC25A29 or SLC22A1 or SLC25A20 or SLC22A4 or SLC22A9 [LOC517475] | -
MAR02741 | 10,13,16,19-docosatetraenoyl-CoA + L-carnitine ⇌ 10,13,16,19-docosatetraenoylcarnitine + CoA | mitochondria | 2.3.1.7 | CPT2 or CRAT | -
MAR02744 | L-carnitine [cytosol] + linoleic-carnitine [mitochondria] ⇌ L-carnitine [mitochondria] + linoleic-carnitine [cytosol] | several | - | SLC25A29 or SLC22A1 or SLC25A20 or SLC22A4 or SLC22A9 [LOC517475] | -
MAR02748 | gamma-linolenoylcarnitine [mitochondria] + L-carnitine [cytosol] ⇌ gamma-linolenoylcarnitine [cytosol] + L-carnitine [mitochondria] | several | - | SLC25A29 or SLC22A1 or SLC25A20 or SLC22A4 or SLC22A9 [LOC517475] | -
MAR02750 | CoA + gamma-linolenoylcarnitine ⇌ gamma-linolenoyl-CoA + L-carnitine | mitochondria | 2.3.1.7 | CPT2 or CRAT | -
MAR02753 | eicosatrienoylcarnitine [mitochondria] + L-carnitine [cytosol] ⇌ eicosatrienoylcarnitine [cytosol] + L-carnitine [mitochondria] | several | - | SLC25A29 or SLC22A1 or SLC25A20 or SLC22A4 or SLC22A9 [LOC517475] | -
MAR02754 | CoA + eicosatrienoylcarnitine ⇌ dihomo-gamma-linolenoyl-CoA + L-carnitine | mitochondria | 2.3.1.7 | CPT2 or CRAT | -
MAR02757 | arachidonyl-carnitine [mitochondria] + L-carnitine [cytosol] ⇌ arachidonyl-carnitine [cytosol] + L-carnitine [mitochondria] | several | - | SLC25A29 or SLC22A1 or SLC25A20 or SLC22A4 or SLC22A9 [LOC517475] | -
palmitoyl-CoA:L-carnitine O-palmitoyltransferase | arachidonyl-carnitine + CoA ⇌ arachidonyl-CoA + L-carnitine | mitochondria | 2.3.1.7 | CPT2 or CRAT | -
MAR02760 | L-carnitine [cytosol] + ocosatetraenoylcarnitine [mitochondria] ⇌ L-carnitine [mitochondria] + ocosatetraenoylcarnitine [cytosol] | several | - | SLC25A29 or SLC22A1 or SLC25A20 or SLC22A4 or SLC22A9 [LOC517475] | -
MAR02761 | (7Z,10Z,13Z,16Z)-docosatetraenoyl-CoA + L-carnitine ⇌ CoA + ocosatetraenoylcarnitine | mitochondria | 2.3.1.7 | CPT2 or CRAT | -
MAR02764 | (4Z,7Z,10Z,13Z,16Z)-docosapentaenoylcarnitine [cytosol] + L-carnitine [mitochondria] ⇌ (4Z,7Z,10Z,13Z,16Z)-docosapentaenoylcarnitine [mitochondria] + L-carnitine [cytosol] | several | - | SLC25A29 or SLC22A1 or SLC25A20 or SLC22A4 or SLC22A9 [LOC517475] | -
MAR02766 | (4Z,7Z,10Z,13Z,16Z)-docosapentaenoyl-CoA + L-carnitine ⇌ (4Z,7Z,10Z,13Z,16Z)-docosapentaenoylcarnitine + CoA | mitochondria | 2.3.1.7 | CPT2 or CRAT | -
MAR02769 | eicosadienoylcarnitine [mitochondria] + L-carnitine [cytosol] ⇌ eicosadienoylcarnitine [cytosol] + L-carnitine [mitochondria] | several | - | SLC25A29 or SLC22A1 or SLC25A20 or SLC22A4 or SLC22A9 [LOC517475] | -
MAR02770 | (11Z,14Z)-eicosadienoyl-CoA + L-carnitine ⇌ CoA + eicosadienoylcarnitine | mitochondria | 2.3.1.7 | CPT2 or CRAT | -
MAR02772 | (13Z,16Z)-docosadienoylcarnitine [cytosol] + L-carnitine [mitochondria] ⇌ (13Z,16Z)-docosadienoylcarnitine [mitochondria] + L-carnitine [cytosol] | several | - | SLC25A29 or SLC22A1 or SLC25A20 or SLC22A4 or SLC22A9 [LOC517475] | -
MAR02773 | (13Z,16Z)-docosadienoyl-CoA + L-carnitine ⇌ (13Z,16Z)-docosadienoylcarnitine + CoA + H+ | mitochondria | 2.3.1.7 | CPT2 or CRAT | -
MAR02775 | 10,13,16-docosatrienoylcarnitine [cytosol] + L-carnitine [mitochondria] ⇌ 10,13,16-docosatrienoylcarnitine [mitochondria] + L-carnitine [cytosol] | several | - | SLC25A29 or SLC22A1 or SLC25A20 or SLC22A4 or SLC22A9 [LOC517475] | -
MAR02776 | 10,13,16-docosatrienoyl-CoA + L-carnitine ⇌ 10,13,16-docosatrienoylcarnitine + CoA | mitochondria | 2.3.1.7 | CPT2 or CRAT | -
MAR03520 | 4,8-dimethylnonanoylcarnitine [cytosol] + L-carnitine [mitochondria] ⇌ 4,8-dimethylnonanoylcarnitine [mitochondria] + L-carnitine [cytosol] | several | - | - | -
MAR03519 | 4(R),8-dimethyl-nonanoyl-CoA + L-carnitine ⇌ 4,8-dimethylnonanoylcarnitine + CoA | mitochondria | - | - | -
MAR08418 | 2,6-dimethylheptanoyl-carnitine [cytosol] + L-carnitine [mitochondria] ⇌ 2,6-dimethylheptanoyl-carnitine [mitochondria] + L-carnitine [cytosol] | several | - | - | -
MAR08417 | 2(S),6-dimethyl-heptanoyl-CoA + L-carnitine ⇌ 2,6-dimethylheptanoyl-carnitine + CoA | mitochondria | - | - | -
MAR02745 | CoA + linoleic-carnitine → L-carnitine + linoleoyl-CoA | mitochondria | 2.3.1.7 | CPT2 or CRAT | -

Subsystem: Carnitine shuttle (mitochondrial)